Cysteine and methionine metabolism in Chlamydomonas reinhardtii
Subsystem of iCre1355_auto (FarukEfe/McMasterU-iGEM-2025-Modelling), a genome-scale metabolic model of Chlamydomonas reinhardtii. It holds 12 reactions and 12 genes.

reaction | equation | compartment | EC | gene rule | PMID
CYSTAm: L-Cysteine:2-oxoglutarate aminotransferase | L-Cysteine + 2-Oxoglutarate ⇌ Mercaptopyruvate + L-Glutamate | mitochondria | 2.6.1.1, 2.6.1.3 | Cre02.g097900.t1.2 or Cre09.g387726.t1.1 or Cre06.g257950.t1.2 or Cre02.g147302.t1.1 | -
MERCPPYRST: 3-Mercaptopyruvate:sulfite sulfurtransferase | Mercaptopyruvate + HSO3- ⇌ Thiosulfate + Pyruvate | mitochondria | - | Cre13.g607050.t1.2 | -
ACSERSULLm: O3-Acetyl-L-serine acetate-lyase (adding hydrogen sulfide), mitochondria | O-Acetyl-L-serine + Thiosulfate → S-Sulfo-L-cysteine + Acetate + H+ | mitochondria | 2.5.1.47 | Cre16.g685550.t1.2 or Cre03.g172850.t1.2 or Cre08.g367600.t1.2 | -
3SPYRSPh: 3-sulfinopyruvate hydrolase (spontaneous), chloroplast | 3-Sulfinopyruvate + H2O → HSO3- + Pyruvate | chloroplast | 3.13.1 | - | -
3SPYRSPm: 3-sulfinopyruvate hydrolase (spontaneous), mitochondria | 3-Sulfinopyruvate + H2O → HSO3- + Pyruvate | mitochondria | 3.13.1 | - | -
ACSERSULL: O3-Acetyl-L-serine acetate-lyase (adding hydrogen sulfide), cytosol | O-Acetyl-L-serine + Thiosulfate → S-Sulfo-L-cysteine + Acetate + H+ | cytosol | 2.5.1.47 | Cre16.g664250.t1.2 or Cre16.g685550.t1.2 or Cre03.g172850.t1.2 or Cre08.g367600.t1.2 or Cre03.g144627.t1.1 | -
ACSERSULLh: O3-Acetyl-L-serine acetate-lyase (adding hydrogen sulfide), chloroplast | O-Acetyl-L-serine + Thiosulfate → S-Sulfo-L-cysteine + Acetate + H+ | chloroplast | 2.5.1.47 | Cre16.g685550.t1.2 or Cre03.g172850.t1.2 or Cre03.g144627.t1.1 | -
SHSL1h: O-Succinyl-L-homoserine succinate-lyase (adding cysteine) | O-Succinyl-L-homoserine + L-Cysteine → L-Cystathionine + Succinate + H+ | chloroplast | 2.5.1.48 | Cre03.g144627.t1.1 | -
SHSL4h: O-Succinyl-L-homoserine succinate-lyase (deaminating;2-oxobutanoate-forming) | O-Succinyl-L-homoserine + H2O → 2-Oxobutanoate + Succinate + Ammonium + H+ | chloroplast | 2.5.1.48, 4.2.99.9, 4.3.1 | Cre03.g144627.t1.1 | -
CSLm: D-cysteine sulfide-lyase (deaminating; pyruvate-forming), mitochondria | H2O + D-Cysteine → H+ + Ammonium + Pyruvate + Hydrogen sulfide | mitochondria | - | Cre07.g319320.t1.1 or Cre07.g319400.t1.2 | -
CSLh: D-cysteine sulfide-lyase (deaminating; pyruvate-forming), chloroplast | H2O + D-Cysteine → H+ + Ammonium + Pyruvate + Hydrogen sulfide | chloroplast | - | Cre07.g319320.t1.1 or Cre07.g319400.t1.2 | -
SHSL2h: O-succinyl-L-homoserine succinate-lyase (adding hydrogen sulfide) | O-Succinyl-L-homoserine + Hydrogen sulfide → L-Homocysteine + Succinate | chloroplast | 2.5.1.-, 2.5.1.48 | Cre03.g144627.t1.1 | -